One subsystem of Path2Models BMID000000141023, a genome-scale metabolic model of Vibrio vulnificus (strain MO6-24/O): 30 reactions and 52 genes.
The model assigns no subsystems; reactions are grouped by the KEGG pathway of their KEGG reaction, so a group may be only a fragment of its pathway. Arrows are two-way because the pipeline did not curate directions.

- H2O + cis-aconitate(3-) ⇌ isocitrate(3-) in the intracellular. isocitrate hydro-lyase (cis-aconitate-forming) (EC 4.2.1.3), encoded by VVMO6_00551 or VVMO6_01688.
- isocitrate(3-) ⇌ succinate(2-) + glyoxylate in the intracellular. isocitrate glyoxylate-lyase (succinate-forming) (EC 4.1.3.1), encoded by VVMO6_02452.
- L-serine + glyoxylate ⇌ glycine + 3-hydroxypyruvate in the intracellular. L-Serine:glyoxylate aminotransferase (EC 2.6.1.45), encoded by VVMO6_00355 or VVMO6_02320 or VVMO6_03687.
- (6R)-5,10-methylenetetrahydrofolate + H2O + glycine ⇌ L-serine + (6S)-5,6,7,8-tetrahydrofolate in the intracellular. 5,10-Methylenetetrahydrofolate:glycine hydroxymethyltransferase (EC 2.1.2.1), encoded by VVMO6_02320 or VVMO6_03687 or VVMO6_03690 or MetaCyc_GJJH_3821_MONOMER or MetaCyc_GJJH_2423_MONOMER.
- H2O + 10-formyltetrahydrofolate(2-) ⇌ H(+) + formate + (6S)-5,6,7,8-tetrahydrofolate in the intracellular. 10-Formyltetrahydrofolate amidohydrolase (EC 3.5.1.10), encoded by VVMO6_02180 or MetaCyc_GJJH_2266_MONOMER.
- formate + NAD(+) ⇌ NADH(2-) + CO(2) in the intracellular. Formate:NAD+ oxidoreductase (EC 1.2.1.2), encoded by VVMO6_01495 or VVMO6_01496 or VVMO6_01497 or VVMO6_03161 or MetaCyc_GJJH_1563_MONOMER or MetaCyc_GJJH_1569_MONOMER or MetaCyc_GJJH_1570_MONOMER or MetaCyc_GJJH_1571_MONOMER.
- glycine + (6S)-5,6,7,8-tetrahydrofolate + NAD(+) ⇌ NADH(2-) + CO(2) + NH4(+) + (6R)-5,10-methylenetetrahydrofolate in the intracellular. glycine synthase (EC 1.4.4.2, 1.8.1.4, 2.1.2.10), encoded by VVMO6_03686 or VVMO6_03690 or MetaCyc_GJJH_3819_MONOMER.
- H(+) + NADH(2-) + oxaloacetate ⇌ NAD(+) + (S)-malate in the intracellular. (S)-malate:NAD+ oxidoreductase (EC 1.1.1.299, 1.1.1.37, 1.1.1.38), encoded by VVMO6_02669 or MetaCyc_GJJH_2782_MONOMER.
- H2O + acetyl-CoA(4-) + glyoxylate ⇌ H(+) + CoA + (S)-malate in the intracellular. acetyl-CoA:glyoxylate C-acetyltransferase (thioester-hydrolysing, carboxymethyl-forming) (EC 2.3.3.9, 4.1.3.2), encoded by VVMO6_02453 or VVMO6_03414 or MetaCyc_GJJH_3546_MONOMER or MetaCyc_GJJH_2556_MONOMER.
- H(+) + NADH(2-) + 3-hydroxypyruvate ⇌ D-glycerate + NAD(+) in the intracellular. D-Glycerate:NAD+ 2-oxidoreductase (EC 1.1.1.26, 1.1.1.29, 1.1.1.79, 1.1.1.81), encoded by VVMO6_00389 or MetaCyc_GJJH_433_MONOMER.
- H(+) + 3-phospho-D-glycerate + ADP ⇌ D-glycerate + ATP in the intracellular. ATP:(R)-glycerate 3-phosphotransferase (EC 2.7.1.31), encoded by VVMO6_00552 or MetaCyc_GJJH_622_MONOMER.
- H(+) + 3-hydroxypyruvate + NADPH ⇌ D-glycerate + NADP(+) in the intracellular. D-Glycerate:NADP+ 2-oxidoreductase (EC 1.1.1.79, 1.1.1.81, 1.1.1.92), encoded by VVMO6_00389.
- H(+) + 2-hydroxy-3-oxopropanoate + NADPH ⇌ D-glycerate + NADP(+) in the intracellular. (R)-Glycerate:NADP+ oxidoreductase (EC 1.1.1.60), encoded by MetaCyc_GJJH_3534_MONOMER.
- H(+) + NADH(2-) + 2-hydroxy-3-oxopropanoate ⇌ D-glycerate + NAD(+) in the intracellular. (R)-Glycerate:NAD+ oxidoreductase (EC 1.1.1.-, 1.1.1.60), no gene assigned.
- H(+) + NADH(2-) + glyoxylate ⇌ glycolate + NAD(+) in the intracellular. Glycolate:NAD+ oxidoreductase (EC 1.1.1.26, 1.1.1.29, 1.1.1.79), encoded by VVMO6_00389.
- H2O + 2-phosphonatoglycolate(3-) ⇌ glycolate + phosphate in the intracellular. 2-Phosphoglycolate phosphohydrolase (EC 3.1.3.18), encoded by VVMO6_00253 or MetaCyc_GJJH_285_MONOMER.
- H(+) + NADPH + glyoxylate ⇌ glycolate + NADP(+) in the intracellular. glycolate:NADP+ oxidoreductase (EC 1.1.1.26, 1.1.1.79), encoded by VVMO6_00389.
- hydrogen peroxide + glyoxylate ⇌ glycolate + dioxygen in the intracellular. Glycolate:oxygen 2-oxidoreductase (EC 1.1.3.-, 1.1.3.15), encoded by VVMO6_00389.
- AH2 + glyoxylate ⇌ glycolate + an oxidized electron acceptor in the intracellular. glycolate:acceptor 2-oxidoreductase (EC 1.1.99.14), encoded by VVMO6_00389.
- 2 H2O + dioxygen ⇌ 2 hydrogen peroxide in the intracellular. hydrogen-peroxide:hydrogen-peroxide oxidoreductase (EC 1.11.1.21, 1.11.1.6), encoded by VVMO6_03249 or MetaCyc_GJJH_2057_MONOMER or MetaCyc_GJJH_3380_MONOMER or MetaCyc_GJJH_1786_MONOMER.
- 2 H(+) + 3-phospho-D-glycerate + 2-phosphonatoglycolate(3-) ⇌ D-ribulose 1,5-bisphosphate(4-) + dioxygen in the intracellular. D-Ribulose 1,5-bisphosphate oxygenase (EC 4.1.1.-, 4.1.1.39), encoded by VVMO6_03871.
- H(+) + acetoacetyl-CoA(4-) + NADPH ⇌ (R)-3-hydroxybutanoyl-CoA(4-) + NADP(+) in the intracellular. (R)-3-Hydroxybutanoyl-CoA:NADP+ oxidoreductase (EC 1.1.1.36), encoded by VVMO6_04115.
- H2O + crotonoyl-CoA(4-) ⇌ (R)-3-hydroxybutanoyl-CoA(4-) in the intracellular. (3R)-3-Hydroxybutanoyl-CoA hydro-lyase (EC 1.1.1.36, 4.2.1.55), encoded by MetaCyc_GJJH_4091_MONOMER.
- H(+) + L-glutamine zwitterion + ADP + phosphate ⇌ NH4(+) + ATP + L-glutamate in the intracellular. L-Glutamate:ammonia ligase (ADP-forming) (EC 6.3.1.2), encoded by VVMO6_02883 or VVMO6_00425 or MetaCyc_GJJH_2996_MONOMER.
- 2-oxoglutarate + glycine ⇌ glyoxylate + L-glutamate in the intracellular. Glycine:2-oxoglutarate aminotransferase (EC 2.6.1.4, 2.6.1.44), encoded by VVMO6_00355.
- formate + L-glutamate ⇌ N-formyl-L-glutamate(2-) + H2O in the intracellular. N-Formyl-L-glutamate amidohydrolase (EC 3.5.1.68), no gene assigned.
- pyruvate + glyoxylate ⇌ 4-hydroxy-2-oxoglutarate(2-) in the intracellular. 4-hydroxy-2-oxoglutarate glyoxylate-lyase (pyruvate-forming) (EC 4.1.1.3, 4.1.2.14, 4.1.3.16), encoded by VVMO6_00079 or VVMO6_04299 or VVMO6_04464.
- H2O + cis-aconitate(3-) ⇌ citrate in the intracellular. citrate hydro-lyase (cis-aconitate-forming) (EC 4.2.1.3, 4.2.1.4), encoded by VVMO6_00551 or VVMO6_01688 or MetaCyc_GJJH_621_MONOMER.
- H2O + acetyl-CoA(4-) + oxaloacetate ⇌ H(+) + CoA + citrate in the intracellular. acetyl-CoA:oxaloacetate C-acetyltransferase (thioester-hydrolysing) (EC 2.3.3.1, 2.3.3.3, 4.1.3.7), encoded by VVMO6_02200 or MetaCyc_GJJH_2286_MONOMER.
- CoA + acetoacetyl-CoA(4-) ⇌ 2 acetyl-CoA(4-) in the intracellular. Acetyl-CoA:acetyl-CoA C-acetyltransferase (EC 2.3.1.16, 2.3.1.9), encoded by VVMO6_03959 or VVMO6_04114.

Subsystem: Glyoxylate and dicarboxylate metabolism